One subsystem of 38289.55 (emmamglass/Bacterial_Pathogens_GENRE_Database), a genome-scale metabolic model of Corynebacterium jeikeium: 8 reactions and 10 genes.
The model file names no subsystems; reactions are grouped by the subsystem or pathway that their identifiers have in BiGG, VMH, KEGG or MetaCyc, so a group may be only a fragment of its pathway.
Gene identifiers with a prefix, such as coa:DR71_442, appear to be sequence matches in KEGG and can belong to other species.

- NADPH + H+ + Acetoacetyl-CoA <=> (S)-3-Hydroxybutyryl-CoA + NADP in the cytosol. (S)-3-Hydroxybutanoyl-CoA:NADP+ oxidoreductase (EC 1.1.1.157), encoded by coa:DR71_442.
- 3-Hydroxypimelyl-CoA + NAD <=> 3-Ketopimelyl-CoA + NADH + H+ in the cytosol. 3-hydroxypimeloyl-CoA:NAD+ oxidoreductase (EC 1.1.1.259), encoded by cbw:RR42_s3042 or coa:DR71_927.
- 4-Carboxymuconolactone + H+ => CO2 + 3-oxoadipate-enol-lactone in the cytosol. 4-Carboxymuconolactone carboxy-lyase (EC 4.1.1.44), encoded by coa:DR71_1945.
- 3-oxoadipate-enol-lactone + H2O <=> 3-Oxoadipate + H+ in the cytosol. 4-Carboxymethylbut-3-en-4-olide enol-lactonohydrolase (EC 3.1.1.24), encoded by coa:DR71_496 or nja:NSJP_0404.
- 4-Carboxy-4-hydroxy-2-oxoadipate <=> 4-Oxalomesaconate + H2O in the cytosol. 2-Hydroxy-4-oxobutane-1,2,4-tricarboxylate 2,3-hydro-lyase (EC 4.2.1.83), encoded by gtm:GT3921_15965 or sacs:SUSAZ_05460.
- 2-Hydroxycyclohexane-1-carboxyl-CoA + NAD => 2-Oxocyclohexane-1-carbonyl-CoA + NADH + H+ in the cytosol. rxn03864 (EC 1.1.1.-), encoded by srn:A4G23_05459.
- Parapyruvate <=> 2 Pyruvate in the cytosol. 4-Hydroxy-4-Methyl-2-Oxoglutarate Pyruvate-Lyase (Pyruvate-Forming) (EC 4.1.3.17), encoded by htu:Htur_0823.
- 4-Carboxy-4-hydroxy-2-oxoadipate <=> Pyruvate + Oxaloacetate in the cytosol. 4-Carboxy-4-Hydroxy-2-Oxoadipate Oxaloacetate-Lyase (Pyruvate-Forming) (EC 4.1.3.17), encoded by htu:Htur_0823.

Subsystem: Benzoate degradation